# Cardiolipin Biosynthesis CL(11:0/a-13:0/15:0/16:0) (SMP0260091)

Organism: Mus musculus
Category: Metabolite Pathway / Metabolic

## Description
Cardiolipin (CL) is an important component of the inner mitochondrial membrane where it constitutes about 20% of the total lipid composition. It is essential for the optimal function of numerous enzymes that are involved in mitochondrial energy metabolism (Wikipedia). Cardiolipin biosynthesis occurs mainly in the mitochondria, but there also exists an alternative synthesis route for CDP-diacylglycerol that takes place in the endoplasmic reticulum. This second route may supplement this pathway. All membrane-localized enzymes are coloured dark green in the image. First, dihydroxyacetone phosphate (or glycerone phosphate) from glycolysis is used by the cytosolic enzyme glycerol-3-phosphate dehydrogenase [NAD(+)] to synthesize sn-glycerol 3-phosphate. Second, the mitochondrial outer membrane enzyme glycerol-3-phosphate acyltransferase esterifies an acyl-group to the sn-1 position of sn-glycerol 3-phosphate to form 1-acyl-sn-glycerol 3-phosphate (lysophosphatidic acid or LPA). Third, the enzyme 1-acyl-sn-glycerol-3-phosphate acyltransferase converts LPA into phosphatidic acid (PA or 1,2-diacyl-sn-glycerol 3-phosphate) by esterifying an acyl-group to the sn-2 position of the glycerol backbone. PA is then transferred to the inner mitochondrial membrane to continue cardiolipin synthesis. Fourth, magnesium-dependent phosphatidate cytidylyltransferase catalyzes the conversion of PA into CDP-diacylglycerol. Fifth, CDP-diacylglycerol--glycerol-3-phosphate 3-phosphatidyltransferase synthesizes phosphatidylglycerophosphate (PGP). Sixth, phosphatidylglycerophosphatase and protein-tyrosine phosphatase dephosphorylates PGP to form phosphatidylglycerol (PG). Last, cardiolipin synthase catalyzes the synthesis of cardiolipin by transferring a phosphatidyl group from a second CDP-diacylglycerol to PG. It requires a divalent metal cation cofactor.

## Reactions among these elements
1. Dihydroxyacetone phosphate + NADH => Glycerol 3-phosphate + NAD; catalysed by Glycerol-3-phosphate dehydrogenase [NAD(+)], cytoplasmic (Gpd1)

## Proteins
Glycerol-3-phosphate dehydrogenase [NAD(+)], cytoplasmic (Gpd1, P13707); Glycerol-3-phosphate dehydrogenase [NAD(+)], cytoplasmic (Gpd1, Q5DTS5); 1-Acyl-sn-glycerol-3-phosphate acyltransferase epsilon (Agpat5, Q9D1E8); 1-acyl-sn-glycerol-3-phosphate acyltransferase epsilon (Agpat5, Q8CGN6); Phosphatidate cytidylyltransferase 2 (Cds2, Q99L43); Phosphatidate cytidylyltransferase 2 (Cds2, Q6NSU1); CDP-diacylglycerol--glycerol-3-phosphate 3-phosphatidyltransferase, mitochondrial (Pgs1, Q8BHF7); CDP-diacylglycerol--glycerol-3-phosphate 3-phosphatidyltransferase, mitochondrial (Pgs1, Q8R4R7); Phosphatidylglycerophosphatase and protein-tyrosine phosphatase 1 (Ptpmt1, Q66GT5); Phosphatidylglycerophosphatase and protein-tyrosine phosphatase 1 (Ptpmt1, Q9D622); Glycerol-3-phosphate acyltransferase; Cardiolipin synthase

## Genes in the diagram
Gpam, Crls1

## Metabolites
Anteisotridecanoyl-CoA; CDP-DG(15:0/16:0); Coenzyme A; Cytidine monophosphate; Cytidine triphosphate; Dihydroxyacetone phosphate; Glycerol 3-phosphate; Hydrogen Ion; NAD; NADH; PG(16:0/16:0); Phosphate; Pyrophosphate; Undecanoyl-CoA; Water

## References
PMID 3027100, PMID 3755721, PMID 3015943, PMID 1721057, PMID 16682971, PMID 16141072